Inositol phosphate metabolism - Bacillus anthracis SVA11
KEGG pathway bans00562
Organism: Bacillus anthracis SVA11 (Prokaryotes > Bacteria > Bacilli > Bacillus)
The steps and any description are KEGG's general ones. This genome's genes are matched to them by orthology.
Class: Metabolism > Carbohydrate metabolism

## Reactions
  1D-myo-Inositol 3-phosphate => myo-Inositol. 1D-myo-Inositol 3-phosphate + H2O <=> myo-Inositol + Orthophosphate (R01187, EC 3.1.3.25). Catalysed by myo-inositol-1(or 4)-monophosphatase: BAPAT_3999.
  1-Phosphatidyl-D-myo-inositol => Inositol 1-phosphate. 1-Phosphatidyl-D-myo-inositol + H2O <=> Inositol 1-phosphate + 1,2-Diacyl-sn-glycerol (R03332, EC 3.1.4.3, 4.6.1.13). Catalysed by phospholipase C: BAPAT_0654; 1-phosphatidylinositol phosphodiesterase: BAPAT_3727.
  Inositol 1-phosphate => myo-Inositol. Inositol 1-phosphate + H2O <=> myo-Inositol + Orthophosphate (R01185, EC 3.1.3.25). Catalysed by myo-inositol-1(or 4)-monophosphatase: BAPAT_3999.
  myo-Inositol <=> 2,4,6/3,5-Pentahydroxycyclohexanone. myo-Inositol + NAD+ <=> 2,4,6/3,5-Pentahydroxycyclohexanone + NADH + H+ (R01183, EC 1.1.1.18). Catalysed by myo-inositol 2-dehydrogenase / D-chiro-inositol 1-dehydrogenase: BAPAT_2401.
  2,4,6/3,5-Pentahydroxycyclohexanone <=> 3D-3,5/4-Trihydroxycyclohexane-1,2-dione. 2,4,6/3,5-Pentahydroxycyclohexanone <=> 3D-3,5/4-Trihydroxycyclohexane-1,2-dione + H2O (R02782, EC 4.2.1.44). Catalysed by inosose dehydratase: BAPAT_2407.
  3D-3,5/4-Trihydroxycyclohexane-1,2-dione => 5-Deoxy-D-glucuronate. 3D-3,5/4-Trihydroxycyclohexane-1,2-dione + H2O <=> 5-Deoxy-D-glucuronate (R08603, EC 3.7.1.22). Catalysed by 3D-(3,5/4)-trihydroxycyclohexane-1,2-dione acylhydrolase (decyclizing): BAPAT_2405.
  2-Deoxy-5-keto-D-gluconic acid => 2-Deoxy-5-keto-D-gluconic acid 6-phosphate. 2-Deoxy-5-keto-D-gluconic acid + ATP <=> 2-Deoxy-5-keto-D-gluconic acid 6-phosphate + ADP (R05661, EC 2.7.1.92). Catalysed by 5-dehydro-2-deoxygluconokinase: BAPAT_2402.
  3-Oxopropanoate => Acetyl-CoA. 3-Oxopropanoate + CoA + NAD+ <=> Acetyl-CoA + CO2 + NADH + H+ (R00705, EC 1.2.1.18, 1.2.1.27). Catalysed by malonate-semialdehyde dehydrogenase (acetylating) / methylmalonate-semialdehyde dehydrogenase: BAPAT_2248, BAPAT_2403.
  3-Oxopropanoate => Acetyl-CoA. 3-Oxopropanoate + CoA + NADP+ <=> Acetyl-CoA + CO2 + NADPH + H+ (R00706, EC 1.2.1.18). Catalysed by malonate-semialdehyde dehydrogenase (acetylating) / methylmalonate-semialdehyde dehydrogenase: BAPAT_2248, BAPAT_2403.
  Glycerone phosphate => D-Glyceraldehyde 3-phosphate. D-Glyceraldehyde 3-phosphate <=> Glycerone phosphate (R01015, EC 5.3.1.1). Catalysed by triosephosphate isomerase (TIM): BAPAT_5145.
  myo-Inositol 4-phosphate => myo-Inositol. myo-Inositol 4-phosphate + H2O <=> myo-Inositol + Orthophosphate (R01186, EC 3.1.3.25). Catalysed by myo-inositol-1(or 4)-monophosphatase: BAPAT_3999.
  1D-chiro-Inositol <=> 1-Keto-D-chiro-inositol. 1D-chiro-Inositol + NAD+ <=> 1-Keto-D-chiro-inositol + NADH + H+ (R09951, EC 1.1.1.369). Catalysed by myo-inositol 2-dehydrogenase / D-chiro-inositol 1-dehydrogenase: BAPAT_2401.
